One subsystem of Path2Models BMID000000140512, a genome-scale metabolic model of Natrialba magadii (strain ATCC 43099 / DSM 3394 / NCIMB 2190 / MS3): 7 reactions and 25 genes.
The model assigns no subsystems; reactions are grouped by the KEGG pathway of their KEGG reaction, so a group may be only a fragment of its pathway. Arrows are two-way because the pipeline did not curate directions.

1. Acetyl-CoA:acetyl-CoA C-acetyltransferase, EC 2.3.1.16, 2.3.1.9
   CoA + acetoacetyl-CoA(4-) ⇌ 2 acetyl-CoA(4-)  (intracellular)
   Genes: NMAG_RS02800 [Nmag_0596] or NMAG_RS11890 [Nmag_2477] or NMAG_RS16050 [Nmag_3319] or NMAG_RS16490 [Nmag_3409] or NMAG_RS19350 [Nmag_4020]

2. Glutaryl-CoA:(acceptor) 2,3-oxidoreductase (decarboxylating), EC 1.3.8.6, 1.3.99.7
   CO(2) + crotonoyl-CoA(4-) + a reduced electron-transfer flavoprotein ⇌ Electron-transferring flavoprotein + glutaryl-CoA(5-)  (intracellular)
   Genes: NMAG_RS14010 [Nmag_2905]

3. (S)-3-Hydroxybutanoyl-CoA hydro-lyase, EC 4.2.1.-, 4.2.1.116, 4.2.1.17, 4.2.1.55
   H2O + crotonoyl-CoA(4-) ⇌ (S)-3-hydroxybutanoyl-CoA(4-)  (intracellular)
   Genes: NMAG_RS04940 [Nmag_1034] or MetaCyc_GJAP_826_MONOMER or MetaCyc_GJAP_829_MONOMER or MetaCyc_GJAP_1048_MONOMER or MetaCyc_GJAP_2890_MONOMER or MetaCyc_GJAP_2943_MONOMER or MetaCyc_GJAP_3145_MONOMER or MetaCyc_GJAP_3523_MONOMER

4. (S)-3-Hydroxybutanoyl-CoA:NAD+ oxidoreductase, EC 1.1.1.157, 1.1.1.211, 1.1.1.35
   H(+) + NADH(2-) + acetoacetyl-CoA(4-) ⇌ (S)-3-hydroxybutanoyl-CoA(4-) + NAD(+)  (intracellular)
   Genes: NMAG_RS03875 [Nmag_0816] or NMAG_RS13970 [Nmag_2898] or NMAG_RS18890 [Nmag_3920] or NMAG_RS19360 [Nmag_4022] or NMAG_RS04940 [Nmag_1034]

5. 4-Trimethylammoniobutanal:NAD+ 1-oxidoreductase, EC 1.2.1.3, 1.2.1.47
   H2O + NAD(+) + 4-trimethylammoniobutanal ⇌ 2 H(+) + NADH(2-) + 4-(trimethylammonio)butanoate  (intracellular)
   Genes: NMAG_RS11175 [Nmag_2331] or NMAG_RS14080 [Nmag_2918] or NMAG_RS18500 [Nmag_3838] or NMAG_RS19510 [Nmag_4055]

6. Butanoyl-CoA:(acceptor) 2,3-oxidoreductase, EC 1.3.1.44, 1.3.8.1, 1.3.99.2
   H(+) + NADH(2-) + crotonoyl-CoA(4-) ⇌ butanoyl-CoA + NAD(+)  (intracellular)
   Genes: NMAG_RS10155 [Nmag_2124] or NMAG_RS16485 [Nmag_3408]

7. N6-(L-1,3-Dicarboxypropyl)-L-lysine:NAD+ oxidoreductase, EC 1.5.1.9
   H2O + L-saccharopine + NAD(+) ⇌ H(+) + NADH(2-) + allysine zwitterion + L-glutamate  (intracellular)
   Genes: MetaCyc_GJAP_4149_MONOMER

Subsystem: Lysine degradation